Tyrosine, Tryptophan, and Phenylalanine Metabolism in an organism or community that the file does not name
Subsystem of iAsp (maureencarey/paradigm), a genome-scale metabolic model of an organism or community that the file does not name. It holds 4 reactions.
The model file names no subsystems; reactions are grouped by the subsystem or pathway that their identifiers have in BiGG, VMH, KEGG or MetaCyc, so a group may be only a fragment of its pathway.

1. 3-dehydroquinate dehydratase, irreversible, EC 4.2.1.10
   3-Dehydroquinate => 3-Dehydroshikimate + H2O  (cytoplasm)
   Rhea 21096, 21099; KEGG R03084; MetaNetX MNXR97449

2. Tyrosine transaminase, EC 2.6.1.9, 2.6.1.57, 2.6.1.5, 2.6.1.1
   2-Oxoglutarate + L-Tyrosine => 3-(4-Hydroxyphenyl)pyruvate + L-Glutamate  (cytoplasm)
   Rhea 15096, 15094; KEGG R00734; MetaNetX MNXR105000

3. Tyrosine transaminase  irreversible, EC 2.6.1.9, 2.6.1.57, 2.6.1.5, 2.6.1.1
   3-(4-Hydroxyphenyl)pyruvate + L-Glutamate => 2-Oxoglutarate + L-Tyrosine  (cytoplasm)
   Rhea 15096, 15094; KEGG R00734; MetaNetX MNXR105000

4. Phenylalanine transaminase, EC 2.6.1.9, 2.6.1.57, 2.6.1.5, 2.6.1.1
   2-Oxoglutarate + L-Phenylalanine => L-Glutamate + Phenylpyruvate  (cytoplasm)
   Rhea 25152, 25153; KEGG R00694; MetaNetX MNXR126234